Biosynthesis of secondary metabolites - Bacillus sp. DU-106
KEGG pathway bacd01110
Organism: Bacillus sp. DU-106 (Prokaryotes > Bacteria > Bacilli > Bacillus)
Derived from the reference map by orthology, which does not show that the pathway is active here.
Only part of this genome's gene assignments is listed here.
Class: Pathway map

[Cysteine biosynthesis, serine => cysteine (module M00021, complete in this genome)]
Step 1: L-Serine <=> O-Acetyl-L-serine. L-Serine + Acetyl-CoA <=> O-Acetyl-L-serine + CoA (R00586, EC 2.3.1.30). Catalysed by serine O-acetyltransferase: cysE (C3Y97_00565).
Step 2: O-Acetyl-L-serine + Hydrogen sulfide <=> L-Cysteine. O-Acetyl-L-serine + Hydrogen sulfide <=> L-Cysteine + Acetate (R00897, EC 2.5.1.47). Catalysed by cysteine synthase: cysK (C3Y97_00390), cysK (C3Y97_09090).

[Further reactions]
(1R,6R)-6-Hydroxy-2-succinylcyclohexa-2,4-diene-1-carboxylate <=> 2-Succinylbenzoate. 2-Succinylbenzoate + H2O <=> (1R,6R)-6-Hydroxy-2-succinylcyclohexa-2,4-diene-1-carboxylate (R04031, EC 4.2.1.113). Catalysed by o-succinylbenzoate synthase: menC (C3Y97_25205).
2-Succinylbenzoate <=> 2-Succinylbenzoyl-CoA. ATP + 2-Succinylbenzoate + CoA <=> AMP + Diphosphate + 2-Succinylbenzoyl-CoA (R04030, EC 6.2.1.26). Catalysed by o-succinylbenzoate---CoA ligase: menE (C3Y97_25210).
Pyruvate <=> (S)-2-Acetolactate. (S)-2-Acetolactate + CO2 <=> 2 Pyruvate (R00226, EC 2.2.1.6). Catalysed by acetolactate synthase I/II/III large subunit: ilvB (C3Y97_07180).
2-Oxobutanoate <=> (S)-2-Aceto-2-hydroxybutanoate. Pyruvate + 2-Oxobutanoate <=> (S)-2-Aceto-2-hydroxybutanoate + CO2 (R08648, EC 2.2.1.6). Catalysed by acetolactate synthase I/II/III large subunit: ilvB.
1-(5-Phospho-D-ribosyl)-ATP <=> Phosphoribosyl-AMP. 1-(5-Phospho-D-ribosyl)-ATP + H2O <=> Phosphoribosyl-AMP + Diphosphate (R04035, EC 3.6.1.31). Catalysed by phosphoribosyl-ATP pyrophosphohydrolase: hisE (C3Y97_07255).
L-Histidinol <=> L-Histidinal. L-Histidinol + NAD+ <=> L-Histidinal + NADH + H+ (R03012, EC 1.1.1.23). Catalysed by histidinol dehydrogenase: hisD (C3Y97_07225).
L-Histidinal <=> L-Histidine. L-Histidinal + H2O + NAD+ <=> L-Histidine + NADH + H+ (R01163, EC 1.1.1.23). Catalysed by histidinol dehydrogenase: hisD.
Hydroxymethylbilane <=> Uroporphyrinogen III. Hydroxymethylbilane <=> Uroporphyrinogen III + H2O (R03165, EC 4.2.1.75). Catalysed by uroporphyrinogen III methyltransferase / synthase: cobA (C3Y97_10615).
Glycolate + Oxygen <=> Glyoxylate + Hydrogen peroxide (R00475, EC 1.1.3.15). Catalysed by glycolate dehydrogenase FAD-linked subunit: glcD (C3Y97_06665).
Glycine <=> Ammonia. Glycine + Tetrahydrofolate + NAD+ <=> 5,10-Methylenetetrahydrofolate + Ammonia + CO2 + NADH + H+ (R01221, EC 1.4.1.27). Catalysed by dihydrolipoyl dehydrogenase: lpdA (C3Y97_13805), lpdA (C3Y97_20580), lpdA (C3Y97_21595); glycine cleavage system T protein (aminomethyltransferase): gcvT (C3Y97_21940); glycine cleavage system H protein: gcvH (C3Y97_25975).
GTP <=> 2,5-Diamino-6-(5-phospho-D-ribosylamino)pyrimidin-4(3H)-one. GTP + 4 H2O <=> Formate + 2,5-Diamino-6-(5-phospho-D-ribosylamino)pyrimidin-4(3H)-one + 2 Orthophosphate (R00425, EC 3.5.4.25). Catalysed by GTP cyclohydrolase II: C3Y97_17160.
2,5-Diamino-6-(5-phospho-D-ribosylamino)pyrimidin-4(3H)-one <=> 5-Amino-6-(5'-phosphoribosylamino)uracil. 2,5-Diamino-6-(5-phospho-D-ribosylamino)pyrimidin-4(3H)-one + H2O <=> 5-Amino-6-(5'-phosphoribosylamino)uracil + Ammonia (R03459, EC 3.5.4.26). Catalysed by diaminohydroxyphosphoribosylaminopyrimidine deaminase / 5-amino-6-(5-phosphoribosylamino)uracil reductase: ribD (C3Y97_17155), ribD (C3Y97_21320).
5-Amino-6-(5'-phosphoribosylamino)uracil <=> 5-Amino-6-(5'-phospho-D-ribitylamino)uracil. 5-Amino-6-(5'-phospho-D-ribitylamino)uracil + NADP+ <=> 5-Amino-6-(5'-phosphoribosylamino)uracil + NADPH + H+ (R03458, EC 1.1.1.193). Catalysed by diaminohydroxyphosphoribosylaminopyrimidine deaminase / 5-amino-6-(5-phosphoribosylamino)uracil reductase: ribD.
Uroporphyrinogen III <=> Precorrin 2. 2 S-Adenosyl-L-methionine + Uroporphyrinogen III <=> 2 S-Adenosyl-L-homocysteine + Precorrin 2 (R03194, EC 2.1.1.107). Catalysed by uroporphyrin-III C-methyltransferase: cobA (C3Y97_07325); uroporphyrinogen III methyltransferase / synthase: cobA.
3-Dehydroquinate <=> 3-Dehydroshikimate. 3-Dehydroquinate <=> 3-Dehydroshikimate + H2O (R03084, EC 4.2.1.10). Catalysed by 3-dehydroquinate dehydratase II: aroQ (C3Y97_21790).
Ammonia <=> L-Glutamine. ATP + L-Glutamate + Ammonia <=> ADP + Orthophosphate + L-Glutamine (R00253, EC 6.3.1.2). Catalysed by glutamine synthetase: glnA (C3Y97_19230).
Carbamoyl phosphate <=> L-Citrulline. Carbamoyl phosphate + L-Ornithine <=> Orthophosphate + L-Citrulline (R01398, EC 2.1.3.3). Catalysed by ornithine carbamoyltransferase: argF (C3Y97_02175), argF (C3Y97_21415).
3-Methyl-2-oxobutanoic acid <=> 2-Dehydropantoate. 5,10-Methylenetetrahydrofolate + 3-Methyl-2-oxobutanoic acid + H2O <=> Tetrahydrofolate + 2-Dehydropantoate (R01226, EC 2.1.2.11). Catalysed by 3-methyl-2-oxobutanoate hydroxymethyltransferase: panB (C3Y97_07900).
L-Aspartate <=> beta-Alanine. L-Aspartate <=> beta-Alanine + CO2 (R00489, EC 4.1.1.11). Catalysed by aspartate 1-decarboxylase: panD (C3Y97_07910).
dTDP-glucose <=> dTDP-4-oxo-6-deoxy-D-glucose. dTDP-glucose <=> dTDP-4-oxo-6-deoxy-D-glucose + H2O (R06513, EC 4.2.1.46). Catalysed by dTDP-glucose 4,6-dehydratase: rfbB (C3Y97_06315).
dTDP-4-dehydro-beta-L-rhamnose <=> dTDP-L-rhamnose. dTDP-L-rhamnose + NADP+ <=> dTDP-4-dehydro-beta-L-rhamnose + NADPH + H+ (R02777, EC 1.1.1.133). Catalysed by dTDP-4-dehydrorhamnose reductase: rfbD (C3Y97_06320).
alpha-Isopropylmalate <=> 2-Isopropylmaleate. alpha-Isopropylmalate <=> 2-Isopropylmaleate + H2O (R03968, EC 4.2.1.33). Catalysed by 3-isopropylmalate/(R)-2-methylmalate dehydratase small subunit: leuD (C3Y97_07210).
(2R,3S)-3-Isopropylmalate <=> 2-Isopropylmaleate. (2R,3S)-3-Isopropylmalate <=> 2-Isopropylmaleate + H2O (R04001, EC 4.2.1.33). Catalysed by 3-isopropylmalate/(R)-2-methylmalate dehydratase small subunit: leuD.
(2R,3S)-3-Isopropylmalate <=> (2S)-2-Isopropyl-3-oxosuccinate. (2R,3S)-3-Isopropylmalate + NAD+ <=> (2S)-2-Isopropyl-3-oxosuccinate + NADH + H+ (R04426, EC 1.1.1.85). Catalysed by 3-isopropylmalate dehydrogenase: leuB (C3Y97_07200).
Malonyl-CoA <=> Dodecanoyl-[acyl-carrier protein]. Malonyl-CoA + Acetyl-CoA <=> Dodecanoyl-[acyl-carrier protein] (R11671). Catalysed by enoyl-[acyl-carrier protein] reductase I: fabI (C3Y97_06325).
Oxaloacetate <=> Phosphoenolpyruvate. ATP + Oxaloacetate <=> ADP + Phosphoenolpyruvate + CO2 (R00341, EC 4.1.1.49). Catalysed by phosphoenolpyruvate carboxykinase (ATP): pckA (C3Y97_24745).
Pyruvate <=> Acetyl-CoA. Pyruvate + CoA + NAD+ <=> Acetyl-CoA + CO2 + NADH + H+ (R00209, EC 1.2.1.104). Catalysed by dihydrolipoyl dehydrogenase: lpdA.
2-Oxoglutarate <=> Succinyl-CoA. 2-Oxoglutarate + CoA + NAD+ <=> Succinyl-CoA + CO2 + NADH + H+ (R08549, EC 1.2.1.105). Catalysed by dihydrolipoyl dehydrogenase: lpdA.
N-Acetyl-L-glutamate <=> N-Acetyl-L-glutamate 5-phosphate. ATP + N-Acetyl-L-glutamate <=> ADP + N-Acetyl-L-glutamate 5-phosphate (R02649, EC 2.7.2.8). Catalysed by acetylglutamate kinase: argB (C3Y97_21425).
L-Glutamate + L-Aspartate 4-semialdehyde <=> 2-Oxoglutarate + L-2,4-Diaminobutanoate (R06977, EC 2.6.1.76). Catalysed by diaminobutyrate-2-oxoglutarate transaminase: ectB (C3Y97_16400).
3-Phospho-D-glycerate <=> 3-Phospho-D-glyceroyl phosphate. ATP + 3-Phospho-D-glycerate <=> ADP + 3-Phospho-D-glyceroyl phosphate (R01512, EC 2.7.2.3). Catalysed by phosphoglycerate kinase: pgk (C3Y97_26565).
Ammonia <=> L-Glutamine. L-Glutamine + H2O <=> L-Glutamate + Ammonia (R00256, EC 3.5.1.2). Catalysed by glutaminase: glsA (C3Y97_02565), glsA (C3Y97_15725).
ATP + Glycerol <=> ADP + sn-Glycerol 3-phosphate (R00847, EC 2.7.1.30). Catalysed by glycerol kinase: glpK (C3Y97_05460).
D-Fructose 6-phosphate <=> D-Fructose 1,6-bisphosphate. ATP + D-Fructose 6-phosphate <=> ADP + D-Fructose 1,6-bisphosphate (R00756, EC 2.7.1.11). Catalysed by 6-phosphofructokinase 1: pfkA (C3Y97_23870).
D-Glyceraldehyde 3-phosphate <=> 3-Phospho-D-glyceroyl phosphate. D-Glyceraldehyde 3-phosphate + Orthophosphate + NAD+ <=> 3-Phospho-D-glyceroyl phosphate + NADH + H+ (R01061, EC 1.2.1.12). Catalysed by glyceraldehyde 3-phosphate dehydrogenase (phosphorylating): gap (C3Y97_26570).
D-Fructose 6-phosphate <=> D-Fructose 1,6-bisphosphate. D-Fructose 1,6-bisphosphate + H2O <=> D-Fructose 6-phosphate + Orthophosphate (R00762, EC 3.1.3.11). Catalysed by fructose-1,6-bisphosphatase II: glpX (C3Y97_25825), glpX (C3Y97_27605).
2-Oxoadipate <=> Glutaryl-CoA. 2-Oxoadipate + CoA + NAD+ <=> Glutaryl-CoA + CO2 + NADH + H+ (R01933, EC 1.2.1.-). Catalysed by dihydrolipoyl dehydrogenase: lpdA.
2,3,4,5-Tetrahydrodipicolinate <=> N-Acetyl-L-2-amino-6-oxopimelate. 2,3,4,5-Tetrahydrodipicolinate + Acetyl-CoA + H2O <=> N-Acetyl-L-2-amino-6-oxopimelate + CoA (R04364, EC 2.3.1.89). Catalysed by tetrahydrodipicolinate N-acetyltransferase: dapD (C3Y97_20645).
L-Arginine <=> Urea + L-Ornithine. L-Arginine + H2O <=> L-Ornithine + Urea (R00551, EC 3.5.3.1). Catalysed by arginase: rocF (C3Y97_00955).
L-Arginine <=> L-Citrulline. L-Arginine + H2O <=> L-Citrulline + Ammonia (R00552, EC 3.5.3.6). Catalysed by arginine deiminase: arcA (C3Y97_02170).
Agmatine <=> Putrescine. Agmatine + H2O <=> Putrescine + Urea (R01157, EC 3.5.3.11). Catalysed by agmatinase: speB (C3Y97_27785).
(S)-Malate <=> Fumarate. (S)-Malate <=> Fumarate + H2O (R01082, EC 4.2.1.2). Catalysed by fumarate hydratase, class II: fumC (C3Y97_08800).
6-Phospho-D-gluconate <=> D-Ribulose 5-phosphate. 6-Phospho-D-gluconate + NADP+ <=> D-Ribulose 5-phosphate + CO2 + NADPH + H+ (R01528, EC 1.1.1.44). Catalysed by 6-phosphogluconate dehydrogenase: gnd (C3Y97_11130), gnd (C3Y97_17080).
6-Phospho-D-gluconate <=> D-Ribulose 5-phosphate. 6-Phospho-D-gluconate + NAD+ <=> D-Ribulose 5-phosphate + CO2 + NADH + H+ (R10221, EC 1.1.1.343). Catalysed by 6-phosphogluconate dehydrogenase: gnd.
Starch <=> D-Glucose 1-phosphate. Starch + Orthophosphate <=> Amylose + D-Glucose 1-phosphate (R02111, EC 2.4.1.1). Catalysed by pullulanase: pulA (C3Y97_13590), pulA (C3Y97_24420).
Penicillin <=> Penicilloic acid. Penicillin + H2O <=> Penicilloic acid (R06363, EC 3.5.2.6). Catalysed by beta-lactamase class A: bla (C3Y97_12510).
IMP <=> 1-(5'-Phosphoribosyl)-5-formamido-4-imidazolecarboxamide. IMP + H2O <=> 1-(5'-Phosphoribosyl)-5-formamido-4-imidazolecarboxamide (R01127, EC 3.5.4.10). Catalysed by phosphoribosylaminoimidazolecarboxamide formyltransferase / IMP cyclohydrolase: purH (C3Y97_01795).
Xanthosine 5'-phosphate <=> Xanthine. Xanthosine 5'-phosphate + Diphosphate <=> Xanthine + 5-Phospho-alpha-D-ribose 1-diphosphate (R02142, EC 2.4.2.8). Catalysed by hypoxanthine phosphoribosyltransferase: hpt (C3Y97_00370), hpt (C3Y97_25015).
Xanthosine <=> Xanthine. Xanthosine + Orthophosphate <=> Xanthine + alpha-D-Ribose 1-phosphate (R02297, EC 2.4.2.1). Catalysed by purine-nucleoside phosphorylase: deoD (C3Y97_07510).
Sulfate <=> Adenylyl sulfate. ATP + Sulfate <=> Diphosphate + Adenylyl sulfate (R00529, EC 2.7.7.4). Catalysed by sulfate adenylyltransferase: sat (C3Y97_07305).
L-Asparagine <=> L-Aspartate. ATP + L-Aspartate + L-Glutamine + H2O <=> AMP + Diphosphate + L-Asparagine + L-Glutamate (R00578, EC 6.3.5.4). Catalysed by asparagine synthase (glutamine-hydrolysing): asnB (C3Y97_05985), asnB (C3Y97_08720), asnB (C3Y97_11020).
(S)-Lactate <=> Pyruvate. (S)-Lactate + NAD+ <=> Pyruvate + NADH + H+ (R00703, EC 1.1.1.27). Catalysed by L-lactate dehydrogenase: C3Y97_09515.
1-(5'-Phosphoribosyl)-5-amino-4-imidazolecarboxamide <=> 1-(5'-Phosphoribosyl)-5-formamido-4-imidazolecarboxamide. 10-Formyltetrahydrofolate + 1-(5'-Phosphoribosyl)-5-amino-4-imidazolecarboxamide <=> Tetrahydrofolate + 1-(5'-Phosphoribosyl)-5-formamido-4-imidazolecarboxamide (R04560, EC 2.1.2.3). Catalysed by phosphoribosylaminoimidazolecarboxamide formyltransferase / IMP cyclohydrolase: purH.
Enzyme N6-(dihydrolipoyl)lysine + NAD+ <=> Enzyme N6-(lipoyl)lysine + NADH + H+ (R07618, EC 1.8.1.4). Catalysed by dihydrolipoyl dehydrogenase: lpdA.

[Modules complete in this genome]
Cysteine biosynthesis, serine => cysteine (M00021)
Histidine biosynthesis, PRPP => histidine (M00026)
Menaquinone biosynthesis, chorismate (+ polyprenyl-PP) => menaquinol (M00116)
